One subsystem of C_comes_ATCC27758 (cumbof/muODE), a genome-scale metabolic model of an organism or community that the file does not name: 3 reactions and 1 gene.

1. ATP:D-fructose 6-phosphotransferase, EC 2.7.1.1, 2.7.1.2
   ATP + D-Fructose => H+ + ADP + D-fructose-6-phosphate  (cytosol)
   Genes: NZ_DS499516_1_218

2. ATP:D-fructose 6-phosphotransferase, EC 2.7.1.1, 2.7.1.2
   ATP + D-Fructose => H+ + ADP + 6-O-phosphonato-beta-D-fructofuranose  (cytosol)
   Genes: NZ_DS499516_1_218

3. ATP:D-fructose 6-phosphotransferase, EC 2.7.1.1, 2.7.1.2
   ATP + FRUCTOSE => H+ + ADP + 6-O-phosphonato-beta-D-fructofuranose  (cytosol)
   Genes: NZ_DS499516_1_218

Subsystem: sucrose degradation VII (sucrose 3-dehydrogenase)